1033730.6 (emmamglass/ProbioticsAndWomensHealth): Terpenoid backbone biosynthesis
Organism: Aeromicrobium massiliense JC14
13 reactions and 12 genes.
The model file names no subsystems; reactions are grouped by the subsystem or pathway that their identifiers have in BiGG, VMH, KEGG or MetaCyc, so a group may be only a fragment of its pathway.
Identifiers like aer:AERYTH_07555 are KEGG genes, often of other species, which seem to stand in for this genome's matching genes.

reaction | equation | compartment | EC | gene rule | PMID
1-Deoxy-D-xylulose-5-phosphate isomeroreductase | 2-C-methyl-D-erythritol4-phosphate + NADP ⇌ 1-deoxy-D-xylulose5-phosphate + NADPH + H+ | cytosol | 1.1.1.267 | aer:AERYTH_07555 | -
Cdp-Me Kinase | 4--cytidine5-diphospho-2-C-methyl-D-erythritol + ATP ⇌ 2-phospho-4--cytidine5-diphospho-2-C-methyl-D-erythritol + ADP + H+ | cytosol | 2.7.1.148 | rgl:CS053_13765 or aer:AERYTH_04745 | -
(E)-4-hydroxy-3-methylbut-2-en-1-yl-diphosphate:oxidized ferredoxin | 2-C-methyl-D-erythritol2-4-cyclodiphosphate + 2 H+ + 2 Reducedferredoxin ⇌ H2O + 1-Hydroxy-2-methyl-2-butenyl 4-diphosphate + 2 Oxidizedferredoxin | cytosol | 1.17.7.1 | aef:GEV26_11530 | -
(E)-4-hydroxy-3-methylbut-2-en-1-yl diphosphate reductase | 1-Hydroxy-2-methyl-2-butenyl 4-diphosphate + NADH + H+ → H2O + NAD + DMAPP | cytosol | 1.17.1.2 | mtho:MOTHE_c13140 or aez:C3E78_13165 | -
Isopentenylpyrophosphate Isomerase | Isopentenyldiphosphate ⇌ DMAPP | cytosol | 5.3.3.2 | iva:Isova_2884 | -
(2E,6E)-farnesyl diphosphate synthetase | Isopentenyldiphosphate + DMAPP → PPi + H+ + Geranyldiphosphate | cytosol | 2.5.1.1 | aer:AERYTH_10625 | -
Z-farnesyl diphosphate synthase | Geranyldiphosphate + Isopentenyldiphosphate → (2Z,6E)-Farnesyl diphosphate + PPi + H+ | cytosol | 2.5.1.68 | aeb:C6I20_11740 | -
(2E,6E)-farnesyl diphosphate synthase | Isopentenyldiphosphate + Geranyldiphosphate → PPi + H+ + Farnesyldiphosphate | cytosol | 2.5.1.10 | aer:AERYTH_10625 | -
Heppp Synthase | Farnesyldiphosphate + 4 Isopentenyldiphosphate → all-trans-Heptaprenyl diphosphate + 4 PPi + 4 H+ | cytosol | 2.5.1.30 | aeb:C6I20_01025 | -
Trans,Trans-Farnesyl-Diphosphate:Isopentenyl-Diphosphate Farnesyltranstransferase | Isopentenyldiphosphate + Farnesyldiphosphate → PPi + H+ + Geranylgeranyl diphosphate | cytosol | 2.5.1.29 | aer:AERYTH_10625 | -
(E)-4-hydroxy-3-methylbut-2-en-1-yl diphosphate reductase | NADPH + H+ + 1-Hydroxy-2-methyl-2-butenyl 4-diphosphate → H2O + NADP + Isopentenyldiphosphate | cytosol | 1.17.1.2 | mtho:MOTHE_c13140 or aez:C3E78_13165 | -
Di-Trans,Poly-Cis-Decaprenyl-Diphosphate:Isopentenyl-Diphosphate | 7 Isopentenyldiphosphate + trans,trans,cis-Geranylgeranyl diphosphate → Bactoprenyl diphosphate + 7 PPi + 7 H+ | cytosol | 2.5.1.31 | aef:GEV26_05780 | -
2-C-methyl-D-erythritol 2,4-cyclodiphosphate synthase | CMP + 2-C-methyl-D-erythritol2-4-cyclodiphosphate → 2-phospho-4--cytidine5-diphospho-2-C-methyl-D-erythritol | cytosol | 4.6.1.12 | aer:AERYTH_01790 | -